One subsystem of iML1515_TRBA (SchubertP/DeleteriousGenes), a genome-scale metabolic model of Escherichia coli str. K-12 substr. MG1655: 3761 reactions and 1466 genes (part 6 of 29).
The model file names no subsystems; reactions are grouped by the subsystem or pathway that their identifiers have in BiGG, VMH, KEGG or MetaCyc, so a group may be only a fragment of its pathway.

654. BWCOGDS1_iso2_enzyme concentration (µmol)
   macromolecule b3857 (P32173) [cytosol] + 14.3194 fwd efficiency BWCOGDS1_iso2_enzyme [cytosol] -> 0.194 compartment density for c [cytosol] + 0.194 compartment density for cell [cell]
   Genes: mobA [b3857]

655. 23CGMPtex_iso3_enzyme concentration (µmol)
   macromolecule b1377 (P77747) [outer membrane] + 47.52 fwd efficiency 23CGMPtex_iso3_enzyme [cytosol] + 47.52 rev efficiency 23CGMPtex_iso3_enzyme [cytosol] -> 0.377 compartment density for om [outer membrane] + 0.377 compartment density for cell [cell]
   Genes: ompN [b1377]

656. PGPP160_iso2_enzyme concentration (µmol)
   macromolecule b1278 (P0A924) [cytosol] + 43.0848 fwd efficiency PGPP160_iso2_enzyme [cytosol] -> 0.254 compartment density for c [cytosol] + 0.254 compartment density for cell [cell]
   Genes: pgpB [b1278]

657. GLNtex_iso4_enzyme concentration (µmol)
   3 macromolecule b2215 (P06996) [outer membrane] + 609.84 fwd efficiency GLNtex_iso4_enzyme [cytosol] + 609.84 rev efficiency GLNtex_iso4_enzyme [cytosol] -> 1.101 compartment density for om [outer membrane] + 1.101 compartment density for cell [cell]
   Genes: ompC [b2215]

658. PETNT161pp_enzyme concentration (µmol)
   macromolecule b3546 (P37661) [periplasm] + 19.6258 fwd efficiency PETNT161pp_enzyme [cytosol] -> 0.563 compartment density for p [periplasm] + 0.563 compartment density for cell [cell]
   Genes: eptB [b3546]

659. GALCTNLt2pp_enzyme concentration (µmol)
   macromolecule b4356 (P39398) [inner membrane] + 15.84 fwd efficiency GALCTNLt2pp_enzyme [cytosol] -> 0.453 compartment density for im [inner membrane] + 0.453 compartment density for cell [cell]
   Genes: lgoT [b4356]

660. UDPACGALtex_iso3_enzyme concentration (µmol)
   macromolecule b1377 (P77747) [outer membrane] + 47.52 fwd efficiency UDPACGALtex_iso3_enzyme [cytosol] + 47.52 rev efficiency UDPACGALtex_iso3_enzyme [cytosol] -> 0.377 compartment density for om [outer membrane] + 0.377 compartment density for cell [cell]
   Genes: ompN [b1377]

661. BSORy_enzyme concentration (µmol)
   macromolecule b3551 (P20099) [cytosol] + 11.3731 fwd efficiency BSORy_enzyme [cytosol] -> 0.777 compartment density for c [cytosol] + 0.777 compartment density for cell [cell]
   Genes: bisC [b3551]

662. MPTSS_enzyme concentration (µmol)
   2 macromolecule b0826 (P12282) [cytosol] + 78.4397 fwd efficiency MPTSS_enzyme [cytosol] -> 0.498 compartment density for c [cytosol] + 0.498 compartment density for cell [cell]
   Genes: moeB [b0826]

663. NTD2pp_iso1_enzyme concentration (µmol)
   2 macromolecule b0383 (P00634) [periplasm] + 184.758 fwd efficiency NTD2pp_iso1_enzyme [cytosol] -> 0.942 compartment density for p [periplasm] + 0.942 compartment density for cell [cell]
   Genes: phoA [b0383]

664. MACPD_enzyme concentration (µmol)
   2 macromolecule b2323 (P0A953) [cytosol] + 46.2211 fwd efficiency MACPD_enzyme [cytosol] -> 0.812 compartment density for c [cytosol] + 0.812 compartment density for cell [cell]
   Genes: fabB [b2323]

665. ALAALAtex_iso2_enzyme concentration (µmol)
   3 macromolecule b0929 (P02931) [outer membrane] + 586.08 fwd efficiency ALAALAtex_iso2_enzyme [cytosol] + 586.08 rev efficiency ALAALAtex_iso2_enzyme [cytosol] -> 1.086 compartment density for om [outer membrane] + 1.086 compartment density for cell [cell]
   Genes: ompF [b0929]

666. PSCLYStex_iso4_enzyme concentration (µmol)
   3 macromolecule b2215 (P06996) [outer membrane] + 435.6 fwd efficiency PSCLYStex_iso4_enzyme [cytosol] + 435.6 rev efficiency PSCLYStex_iso4_enzyme [cytosol] -> 1.101 compartment density for om [outer membrane] + 1.101 compartment density for cell [cell]
   Genes: ompC [b2215]

667. IDONtex_iso2_enzyme concentration (µmol)
   3 macromolecule b0929 (P02931) [outer membrane] + 435.6 fwd efficiency IDONtex_iso2_enzyme [cytosol] + 435.6 rev efficiency IDONtex_iso2_enzyme [cytosol] -> 1.086 compartment density for om [outer membrane] + 1.086 compartment density for cell [cell]
   Genes: ompF [b0929]

668. FALDtex_iso4_enzyme concentration (µmol)
   3 macromolecule b2215 (P06996) [outer membrane] + 609.84 fwd efficiency FALDtex_iso4_enzyme [cytosol] + 609.84 rev efficiency FALDtex_iso4_enzyme [cytosol] -> 1.101 compartment density for om [outer membrane] + 1.101 compartment density for cell [cell]
   Genes: ompC [b2215]

669. PGPP140pp_iso2_enzyme concentration (µmol)
   macromolecule b1278 (P0A924) [cytosol] + 43.0848 fwd efficiency PGPP140pp_iso2_enzyme [cytosol] -> 0.254 compartment density for c [cytosol] + 0.254 compartment density for cell [cell]
   Genes: pgpB [b1278]

670. SDPTA_iso4_enzyme concentration (µmol)
   2 macromolecule b2662 (P22256) [cytosol] + 19.9534 fwd efficiency SDPTA_iso4_enzyme [cytosol] + 19.9534 rev efficiency SDPTA_iso4_enzyme [cytosol] -> 0.852 compartment density for c [cytosol] + 0.852 compartment density for cell [cell]
   Genes: gabT [b2662]

671. PYDXPP_iso1_enzyme concentration (µmol)
   macromolecule b0446 (P46891) [cytosol] + 10.9296 fwd efficiency PYDXPP_iso1_enzyme [cytosol] -> 0.272 compartment density for c [cytosol] + 0.272 compartment density for cell [cell]
   Genes: cof [b0446]

672. ALLTNtex_iso2_enzyme concentration (µmol)
   3 macromolecule b0929 (P02931) [outer membrane] + 586.08 fwd efficiency ALLTNtex_iso2_enzyme [cytosol] + 586.08 rev efficiency ALLTNtex_iso2_enzyme [cytosol] -> 1.086 compartment density for om [outer membrane] + 1.086 compartment density for cell [cell]
   Genes: ompF [b0929]

673. CHLt2pp_iso1_enzyme concentration (µmol)
   macromolecule b0314 (P0ABC9) [inner membrane] + 15.84 fwd efficiency CHLt2pp_iso1_enzyme [cytosol] -> 0.677 compartment density for im [inner membrane] + 0.677 compartment density for cell [cell]
   Genes: betT [b0314]

674. GMPtex_iso3_enzyme concentration (µmol)
   macromolecule b1377 (P77747) [outer membrane] + 47.52 fwd efficiency GMPtex_iso3_enzyme [cytosol] + 47.52 rev efficiency GMPtex_iso3_enzyme [cytosol] -> 0.377 compartment density for om [outer membrane] + 0.377 compartment density for cell [cell]
   Genes: ompN [b1377]

675. RMK_enzyme concentration (µmol)
   macromolecule b3904 (P32171) [cytosol] + 20.5445 fwd efficiency RMK_enzyme [cytosol] -> 0.489 compartment density for c [cytosol] + 0.489 compartment density for cell [cell]
   Genes: rhaB [b3904]

676. H2Otpp_enzyme concentration (µmol)
   4 macromolecule b0875 (P60844) [inner membrane] + 7920 fwd efficiency H2Otpp_enzyme [cytosol] + 7920 rev efficiency H2Otpp_enzyme [cytosol] -> 0.924 compartment density for im [inner membrane] + 0.924 compartment density for cell [cell]
   Genes: aqpZ [b0875]

677. NAtex_iso1_enzyme concentration (µmol)
   3 macromolecule b0241 (P02932) [outer membrane] + 229.091 fwd efficiency NAtex_iso1_enzyme [cytosol] + 110.88 rev efficiency NAtex_iso1_enzyme [cytosol] -> 1.053 compartment density for om [outer membrane] + 1.053 compartment density for cell [cell]
   Genes: phoE [b0241]

678. 2AGPA120tipp_enzyme concentration (µmol)
   macromolecule b2835 (P39196) [inner membrane] + 15.84 fwd efficiency 2AGPA120tipp_enzyme [cytosol] -> 0.397 compartment density for im [inner membrane] + 0.397 compartment density for cell [cell]
   Genes: lplT [b2835]

679. GLYCAtex_iso1_enzyme concentration (µmol)
   3 macromolecule b0241 (P02932) [outer membrane] + 110.88 fwd efficiency GLYCAtex_iso1_enzyme [cytosol] + 110.88 rev efficiency GLYCAtex_iso1_enzyme [cytosol] -> 1.053 compartment density for om [outer membrane] + 1.053 compartment density for cell [cell]
   Genes: phoE [b0241]

680. RBP4E_iso1_enzyme concentration (µmol)
   4 macromolecule b0061 (P08203) [cytosol] + 43.1482 fwd efficiency RBP4E_iso1_enzyme [cytosol] + 43.1482 rev efficiency RBP4E_iso1_enzyme [cytosol] -> 0.924 compartment density for c [cytosol] + 0.924 compartment density for cell [cell]
   Genes: araD [b0061]

681. L_LACt2rpp_iso1_enzyme concentration (µmol)
   macromolecule b2975 (Q46839) [inner membrane] + 15.84 fwd efficiency L_LACt2rpp_iso1_enzyme [cytosol] + 15.84 rev efficiency L_LACt2rpp_iso1_enzyme [cytosol] -> 0.56 compartment density for im [inner membrane] + 0.56 compartment density for cell [cell]
   Genes: glcA [b2975]

682. MANAO_enzyme concentration (µmol)
   macromolecule b4323 (P39160) [cytosol] + 17.9784 fwd efficiency MANAO_enzyme [cytosol] + 17.9784 rev efficiency MANAO_enzyme [cytosol] -> 0.486 compartment density for c [cytosol] + 0.486 compartment density for cell [cell]
   Genes: uxuB [b4323]

683. ASPt2pp_enzyme concentration (µmol)
   macromolecule b4077 (P21345) [inner membrane] + 15.84 fwd efficiency ASPt2pp_enzyme [cytosol] -> 0.437 compartment density for im [inner membrane] + 0.437 compartment density for cell [cell]
   Genes: gltP [b4077]

684. DDGLCNt2rpp_enzyme concentration (µmol)
   macromolecule b3909 (P0A712) [inner membrane] + 15.84 fwd efficiency DDGLCNt2rpp_enzyme [cytosol] + 15.84 rev efficiency DDGLCNt2rpp_enzyme [cytosol] -> 0.327 compartment density for im [inner membrane] + 0.327 compartment density for cell [cell]
   Genes: kdgT [b3909]

685. ARGt3pp_enzyme concentration (µmol)
   macromolecule b2923 (P11667) [inner membrane] + 15.84 fwd efficiency ARGt3pp_enzyme [cytosol] -> 0.211 compartment density for im [inner membrane] + 0.211 compartment density for cell [cell]
   Genes: argO [b2923]

686. E4PP_iso5_enzyme concentration (µmol)
   macromolecule b3826 (P27848) [cytosol] + 63.1858 fwd efficiency E4PP_iso5_enzyme [cytosol] -> 0.266 compartment density for c [cytosol] + 0.266 compartment density for cell [cell]
   Genes: yigL [b3826]

687. 3OAS181_enzyme concentration (µmol)
   2 macromolecule b1095 (P0AAI5) [cytosol] + 4.78368 fwd efficiency 3OAS181_enzyme [cytosol] -> 0.826 compartment density for c [cytosol] + 0.826 compartment density for cell [cell]
   Genes: fabF [b1095]

688. GTHRDtex_iso3_enzyme concentration (µmol)
   macromolecule b1377 (P77747) [outer membrane] + 47.52 fwd efficiency GTHRDtex_iso3_enzyme [cytosol] + 47.52 rev efficiency GTHRDtex_iso3_enzyme [cytosol] -> 0.377 compartment density for om [outer membrane] + 0.377 compartment density for cell [cell]
   Genes: ompN [b1377]

689. ALATA_L_iso2_enzyme concentration (µmol)
   2 macromolecule b2379 (P77434) [cytosol] + 1525.99 fwd efficiency ALATA_L_iso2_enzyme [cytosol] + 1525.99 rev efficiency ALATA_L_iso2_enzyme [cytosol] -> 0.824 compartment density for c [cytosol] + 0.824 compartment density for cell [cell]
   Genes: alaC [b2379]

690. NTP10_iso2_enzyme concentration (µmol)
   2 macromolecule b4394 (P39411) [cytosol] + 33.7392 fwd efficiency NTP10_iso2_enzyme [cytosol] -> 0.34 compartment density for c [cytosol] + 0.34 compartment density for cell [cell]
   Genes: yjjX [b4394]

691. ACPPAT160_enzyme concentration (µmol)
   macromolecule b1090 (P27247) [cytosol] + 50.688 fwd efficiency ACPPAT160_enzyme [cytosol] -> 0.356 compartment density for c [cytosol] + 0.356 compartment density for cell [cell]
   Genes: plsX [b1090]

692. CRNDCAL2_enzyme concentration (µmol)
   macromolecule b0037 (P31552) [cytosol] + 0.74448 fwd efficiency CRNDCAL2_enzyme [cytosol] -> 0.517 compartment density for c [cytosol] + 0.517 compartment density for cell [cell]
   Genes: caiC [b0037]

693. ACACT7r_iso2_enzyme concentration (µmol)
   macromolecule b3845 (P21151) [cytosol] + 5.44896 fwd efficiency ACACT7r_iso2_enzyme [cytosol] + 5.44896 rev efficiency ACACT7r_iso2_enzyme [cytosol] -> 0.387 compartment density for c [cytosol] + 0.387 compartment density for cell [cell]
   Genes: fadA [b3845]

694. SUCCtex_iso2_enzyme concentration (µmol)
   3 macromolecule b0929 (P02931) [outer membrane] + 435.6 fwd efficiency SUCCtex_iso2_enzyme [cytosol] + 435.6 rev efficiency SUCCtex_iso2_enzyme [cytosol] -> 1.086 compartment density for om [outer membrane] + 1.086 compartment density for cell [cell]
   Genes: ompF [b0929]

695. FACOAL100t2pp_iso2_enzyme concentration (µmol)
   2 macromolecule b1805 (P69451) [inner membrane] + 15.84 fwd efficiency FACOAL100t2pp_iso2_enzyme [cytosol] -> 1.122 compartment density for im [inner membrane] + 1.122 compartment density for cell [cell]
   Genes: fadD [b1805]

696. NADH10_iso1_enzyme concentration (µmol)
   2 macromolecule b0046 (P0A754) [cytosol] + 26.9914 fwd efficiency NADH10_iso1_enzyme [cytosol] -> 0.352 compartment density for c [cytosol] + 0.352 compartment density for cell [cell]
   Genes: kefF [b0046]

697. MLTGY2pp_iso3_enzyme concentration (µmol)
   macromolecule b1193 (P0C960) [periplasm] + 4.41936 fwd efficiency MLTGY2pp_iso3_enzyme [cytosol] -> 0.203 compartment density for p [periplasm] + 0.203 compartment density for cell [cell]
   Genes: emtA [b1193]

698. UMPK_enzyme concentration (µmol)
   6 macromolecule b0171 (P0A7E9) [cytosol] + 477.446 fwd efficiency UMPK_enzyme [cytosol] + 429.702 rev efficiency UMPK_enzyme [cytosol] -> 1.446 compartment density for c [cytosol] + 1.446 compartment density for cell [cell]
   Genes: pyrH [b0171]

699. XYLabcpp_enzyme concentration (µmol)
   50 macromolecule b3566 (P37387) [inner membrane] + macromolecule b3567 (P37388) [inner membrane] + 2 macromolecule b3568 (P0AGI4) [inner membrane] + 39.6 fwd efficiency XYLabcpp_enzyme [cytosol] -> 17.799 compartment density for im [inner membrane] + 17.799 compartment density for cell [cell]
   Genes: xylF [b3566] and xylG [b3567] and xylH [b3568]

700. G2PPpp_iso2_enzyme concentration (µmol)
   4 macromolecule b4055 (P0AE22) [periplasm] + 86.233 fwd efficiency G2PPpp_iso2_enzyme [cytosol] -> 0.948 compartment density for p [periplasm] + 0.948 compartment density for cell [cell]
   Genes: aphA [b4055]

701. GALM2pp_enzyme concentration (µmol)
   macromolecule b0756 (P0A9C3) [periplasm] + 1089.92 fwd efficiency GALM2pp_enzyme [cytosol] -> 0.346 compartment density for p [periplasm] + 0.346 compartment density for cell [cell]
   Genes: galM [b0756]

702. 3NTD9pp_iso1_enzyme concentration (µmol)
   2 macromolecule b0383 (P00634) [periplasm] + 159.667 fwd efficiency 3NTD9pp_iso1_enzyme [cytosol] -> 0.942 compartment density for p [periplasm] + 0.942 compartment density for cell [cell]
   Genes: phoA [b0383]

703. ACACT5r_iso1_enzyme concentration (µmol)
   macromolecule b2342 (P76503) [cytosol] + 3.8016 fwd efficiency ACACT5r_iso1_enzyme [cytosol] + 3.8016 rev efficiency ACACT5r_iso1_enzyme [cytosol] -> 0.436 compartment density for c [cytosol] + 0.436 compartment density for cell [cell]
   Genes: fadI [b2342]

704. FRULYStex_iso1_enzyme concentration (µmol)
   3 macromolecule b0241 (P02932) [outer membrane] + 110.88 fwd efficiency FRULYStex_iso1_enzyme [cytosol] + 110.88 rev efficiency FRULYStex_iso1_enzyme [cytosol] -> 1.053 compartment density for om [outer membrane] + 1.053 compartment density for cell [cell]
   Genes: phoE [b0241]

705. GLCtex_copy2_iso1_enzyme concentration (µmol)
   3 macromolecule b0241 (P02932) [outer membrane] + 110.88 fwd efficiency GLCtex_copy2_iso1_enzyme [cytosol] + 110.88 rev efficiency GLCtex_copy2_iso1_enzyme [cytosol] -> 1.053 compartment density for om [outer membrane] + 1.053 compartment density for cell [cell]
   Genes: phoE [b0241]

706. ECOAH2_iso2_enzyme concentration (µmol)
   macromolecule b3846 (P21177) [cytosol] + 24.6946 fwd efficiency ECOAH2_iso2_enzyme [cytosol] + 24.6946 rev efficiency ECOAH2_iso2_enzyme [cytosol] -> 0.729 compartment density for c [cytosol] + 0.729 compartment density for cell [cell]
   Genes: fadB [b3846]

707. NO3R1pp_iso1_enzyme concentration (µmol)
   2 macromolecule b1224 (P09152) [inner membrane] + 2 macromolecule b1225 (P11349) [inner membrane] + macromolecule b1226 (P0AF26) [inner membrane] + 2 macromolecule b1227 (P11350) [inner membrane] + 15.84 fwd efficiency NO3R1pp_iso1_enzyme [cytosol] -> 4.204 compartment density for im [inner membrane] + 4.204 compartment density for cell [cell]
   Genes: narG [b1224] and narH [b1225] and narJ [b1226] and narI [b1227]

708. DHBSZ3FEabcpp_enzyme concentration (µmol)
   2 macromolecule b0588 (P23878) [inner membrane] + macromolecule b0589 (P23877) [inner membrane] + macromolecule b0590 (P23876) [inner membrane] + 50 macromolecule b0592 (P0AEL6) [inner membrane] + 39.6 fwd efficiency DHBSZ3FEabcpp_enzyme [cytosol] -> 17.106 compartment density for im [inner membrane] + 17.106 compartment density for cell [cell]
   Genes: fepC [b0588] and fepG [b0589] and fepD [b0590] and fepB [b0592]

709. MDDEP4pp_iso5_enzyme concentration (µmol)
   macromolecule b2175 (P0AFV4) [periplasm] + 23.9342 fwd efficiency MDDEP4pp_iso5_enzyme [cytosol] -> 0.188 compartment density for p [periplasm] + 0.188 compartment density for cell [cell]
   Genes: mepS [b2175]

710. TYRtex_iso2_enzyme concentration (µmol)
   3 macromolecule b0929 (P02931) [outer membrane] + 586.08 fwd efficiency TYRtex_iso2_enzyme [cytosol] + 586.08 rev efficiency TYRtex_iso2_enzyme [cytosol] -> 1.086 compartment density for om [outer membrane] + 1.086 compartment density for cell [cell]
   Genes: ompF [b0929]

711. G3PT_iso1_enzyme concentration (µmol)
   macromolecule b0675 (P0AF24) [cytosol] + 29.6683 fwd efficiency G3PT_iso1_enzyme [cytosol] -> 0.25 compartment density for c [cytosol] + 0.25 compartment density for cell [cell]
   Genes: umpH [b0675]

712. GND_enzyme concentration (µmol)
   2 macromolecule b2029 (P00350) [cytosol] + 12.536 fwd efficiency GND_enzyme [cytosol] -> 0.936 compartment density for c [cytosol] + 0.936 compartment density for cell [cell]
   Genes: gnd [b2029]

713. NMNAT_iso2_enzyme concentration (µmol)
   4 macromolecule b4390 (P27278) [cytosol] + 9.12384 fwd efficiency NMNAT_iso2_enzyme [cytosol] -> 1.64 compartment density for c [cytosol] + 1.64 compartment density for cell [cell]
   Genes: nadR [b4390]

714. MLDCP1Bpp_iso5_enzyme concentration (µmol)
   macromolecule b1990 (P39176) [periplasm] + 27.1814 fwd efficiency MLDCP1Bpp_iso5_enzyme [cytosol] -> 0.31 compartment density for p [periplasm] + 0.31 compartment density for cell [cell]
   Genes: ldtA [b1990]

715. APH181_enzyme concentration (µmol)
   macromolecule b0968 (P0AB65) [cytosol] + 70.5989 fwd efficiency APH181_enzyme [cytosol] -> 0.092 compartment density for c [cytosol] + 0.092 compartment density for cell [cell]
   Genes: yccX [b0968]

716. DDGLCNtex_iso3_enzyme concentration (µmol)
   macromolecule b1377 (P77747) [outer membrane] + 47.52 fwd efficiency DDGLCNtex_iso3_enzyme [cytosol] + 47.52 rev efficiency DDGLCNtex_iso3_enzyme [cytosol] -> 0.377 compartment density for om [outer membrane] + 0.377 compartment density for cell [cell]
   Genes: ompN [b1377]

717. ATPPRT_enzyme concentration (µmol)
   2 macromolecule b2019 (P60757) [cytosol] + 7.02942 fwd efficiency ATPPRT_enzyme [cytosol] -> 0.598 compartment density for c [cytosol] + 0.598 compartment density for cell [cell]
   Genes: hisG [b2019]

718. 3HPPtex_iso4_enzyme concentration (µmol)
   3 macromolecule b2215 (P06996) [outer membrane] + 435.6 fwd efficiency 3HPPtex_iso4_enzyme [cytosol] + 435.6 rev efficiency 3HPPtex_iso4_enzyme [cytosol] -> 1.101 compartment density for om [outer membrane] + 1.101 compartment density for cell [cell]
   Genes: ompC [b2215]

719. 23PDE2pp_enzyme concentration (µmol)
   macromolecule b4213 (P08331) [periplasm] + 196.717 fwd efficiency 23PDE2pp_enzyme [cytosol] -> 0.647 compartment density for p [periplasm] + 0.647 compartment density for cell [cell]
   Genes: cpdB [b4213]

720. MLTP1_enzyme concentration (µmol)
   2 macromolecule b3417 (P00490) [cytosol] + 29.7792 fwd efficiency MLTP1_enzyme [cytosol] + 29.7792 rev efficiency MLTP1_enzyme [cytosol] -> 1.594 compartment density for c [cytosol] + 1.594 compartment density for cell [cell]
   Genes: malP [b3417]

721. UACGAMPpp_enzyme concentration (µmol)
   macromolecule b0480 (P07024) [periplasm] + 149.023 fwd efficiency UACGAMPpp_enzyme [cytosol] -> 0.55 compartment density for p [periplasm] + 0.55 compartment density for cell [cell]
   Genes: ushA [b0480]

722. ACSERtex_iso3_enzyme concentration (µmol)
   macromolecule b1377 (P77747) [outer membrane] + 47.52 fwd efficiency ACSERtex_iso3_enzyme [cytosol] + 47.52 rev efficiency ACSERtex_iso3_enzyme [cytosol] -> 0.377 compartment density for om [outer membrane] + 0.377 compartment density for cell [cell]
   Genes: ompN [b1377]

723. ALAtex_iso1_enzyme concentration (µmol)
   3 macromolecule b0241 (P02932) [outer membrane] + 110.88 fwd efficiency ALAtex_iso1_enzyme [cytosol] + 110.88 rev efficiency ALAtex_iso1_enzyme [cytosol] -> 1.053 compartment density for om [outer membrane] + 1.053 compartment density for cell [cell]
   Genes: phoE [b0241]

724. ASP1DC_enzyme concentration (µmol)
   8 macromolecule b0131 (P0A790) [cytosol] + 1.21257 fwd efficiency ASP1DC_enzyme [cytosol] -> 1.008 compartment density for c [cytosol] + 1.008 compartment density for cell [cell]
   Genes: panD [b0131]

725. CHLtex_iso1_enzyme concentration (µmol)
   3 macromolecule b0241 (P02932) [outer membrane] + 110.88 fwd efficiency CHLtex_iso1_enzyme [cytosol] + 110.88 rev efficiency CHLtex_iso1_enzyme [cytosol] -> 1.053 compartment density for om [outer membrane] + 1.053 compartment density for cell [cell]
   Genes: phoE [b0241]

726. G3PAT140_enzyme concentration (µmol)
   macromolecule b4041 (P0A7A7) [cytosol] + 39.2357 fwd efficiency G3PAT140_enzyme [cytosol] -> 0.807 compartment density for c [cytosol] + 0.807 compartment density for cell [cell]
   Genes: plsB [b4041]

727. FDMO2_enzyme concentration (µmol)
   4 macromolecule b0935 (P80645) [cytosol] + 7.34976 fwd efficiency FDMO2_enzyme [cytosol] -> 1.524 compartment density for c [cytosol] + 1.524 compartment density for cell [cell]
   Genes: ssuD [b0935]

728. HACD2_iso1_enzyme concentration (µmol)
   macromolecule b2341 (P77399) [cytosol] + 3.84912 fwd efficiency HACD2_iso1_enzyme [cytosol] + 3.84912 rev efficiency HACD2_iso1_enzyme [cytosol] -> 0.714 compartment density for c [cytosol] + 0.714 compartment density for cell [cell]
   Genes: fadJ [b2341]

729. ACACT4r_iso1_enzyme concentration (µmol)
   macromolecule b2342 (P76503) [cytosol] + 3.65904 fwd efficiency ACACT4r_iso1_enzyme [cytosol] + 3.65904 rev efficiency ACACT4r_iso1_enzyme [cytosol] -> 0.436 compartment density for c [cytosol] + 0.436 compartment density for cell [cell]
   Genes: fadI [b2342]

730. PNTOtex_iso4_enzyme concentration (µmol)
   3 macromolecule b2215 (P06996) [outer membrane] + 435.6 fwd efficiency PNTOtex_iso4_enzyme [cytosol] + 435.6 rev efficiency PNTOtex_iso4_enzyme [cytosol] -> 1.101 compartment density for om [outer membrane] + 1.101 compartment density for cell [cell]
   Genes: ompC [b2215]

731. 3PEPTtex_iso3_enzyme concentration (µmol)
   macromolecule b1377 (P77747) [outer membrane] + 47.52 fwd efficiency 3PEPTtex_iso3_enzyme [cytosol] + 47.52 rev efficiency 3PEPTtex_iso3_enzyme [cytosol] -> 0.377 compartment density for om [outer membrane] + 0.377 compartment density for cell [cell]
   Genes: ompN [b1377]

732. ASPabcpp_enzyme concentration (µmol)
   2 macromolecule b0652 (P0AAG3) [inner membrane] + macromolecule b0653 (P0AER5) [inner membrane] + macromolecule b0654 (P0AER3) [inner membrane] + 50 macromolecule b0655 (P37902) [inner membrane] + 39.6 fwd efficiency ASPabcpp_enzyme [cytosol] -> 16.052 compartment density for im [inner membrane] + 16.052 compartment density for cell [cell]
   Genes: gltL [b0652] and gltK [b0653] and gltJ [b0654] and gltI [b0655]

733. MICITDr_enzyme concentration (µmol)
   2 macromolecule b0118 (P36683) [cytosol] + 76.1904 fwd efficiency MICITDr_enzyme [cytosol] + 76.1904 rev efficiency MICITDr_enzyme [cytosol] -> 1.73 compartment density for c [cytosol] + 1.73 compartment density for cell [cell]
   Genes: acnB [b0118]

734. MCITD_enzyme concentration (µmol)
   macromolecule b0334 (P77243) [cytosol] + 23.1106 fwd efficiency MCITD_enzyme [cytosol] -> 0.483 compartment density for c [cytosol] + 0.483 compartment density for cell [cell]
   Genes: prpD [b0334]

735. ACMUMptspp_enzyme concentration (µmol)
   9 macromolecule b2415 (P0AA04) [cytosol] + 4 macromolecule b2416 (P08839) [cytosol] + 12 macromolecule b2417 (P69783) [inner membrane] + macromolecule b2429 (P77272) [inner membrane] + 158.4 fwd efficiency ACMUMptspp_enzyme [cytosol] -> 3.065 compartment density for c [cytosol] + 5.567 compartment density for cell [cell] + 2.502 compartment density for im [inner membrane]
   Genes: ptsH [b2415] and ptsI [b2416] and crr [b2417] and murP [b2429]

736. LYSt3pp_iso2_enzyme concentration (µmol)
   macromolecule b2923 (P11667) [inner membrane] + 15.84 fwd efficiency LYSt3pp_iso2_enzyme [cytosol] -> 0.211 compartment density for im [inner membrane] + 0.211 compartment density for cell [cell]
   Genes: argO [b2923]

737. CA2tex_iso1_enzyme concentration (µmol)
   3 macromolecule b0241 (P02932) [outer membrane] + 229.091 fwd efficiency CA2tex_iso1_enzyme [cytosol] + 110.88 rev efficiency CA2tex_iso1_enzyme [cytosol] -> 1.053 compartment density for om [outer membrane] + 1.053 compartment density for cell [cell]
   Genes: phoE [b0241]

738. CU1abcpp_enzyme concentration (µmol)
   macromolecule b0484 (Q59385) [inner membrane] + 39.6 fwd efficiency CU1abcpp_enzyme [cytosol] -> 0.834 compartment density for im [inner membrane] + 0.834 compartment density for cell [cell]
   Genes: copA [b0484]

739. APG3PAT181_enzyme concentration (µmol)
   macromolecule b3059 (P60782) [cytosol] + 12.2126 fwd efficiency APG3PAT181_enzyme [cytosol] -> 0.205 compartment density for c [cytosol] + 0.205 compartment density for cell [cell]
   Genes: plsY [b3059]

740. PRFGS_enzyme concentration (µmol)
   macromolecule b2557 (P15254) [cytosol] + 27.239 fwd efficiency PRFGS_enzyme [cytosol] -> 1.295 compartment density for c [cytosol] + 1.295 compartment density for cell [cell]
   Genes: purL [b2557]

741. CMtpp_iso1_enzyme concentration (µmol)
   3 macromolecule b0462 (P31224) [inner membrane] + 6 macromolecule b0463 (P0AE06) [inner membrane] + 3 macromolecule b3035 (P02930) [inner membrane] + 15.84 fwd efficiency CMtpp_iso1_enzyme [cytosol] -> 7.008 compartment density for im [inner membrane] + 7.008 compartment density for cell [cell]
   Genes: acrB [b0462] and acrA [b0463] and tolC [b3035]

742. PIt2rpp_iso2_enzyme concentration (µmol)
   macromolecule b3493 (P0AFJ7) [inner membrane] + 703.601 fwd efficiency PIt2rpp_iso2_enzyme [cytosol] -> 0.499 compartment density for im [inner membrane] + 0.499 compartment density for cell [cell]
   Genes: pitA [b3493]

743. PGPP140_iso1_enzyme concentration (µmol)
   macromolecule b0418 (P18200) [periplasm] + 19.4674 fwd efficiency PGPP140_iso1_enzyme [cytosol] -> 0.172 compartment density for p [periplasm] + 0.172 compartment density for cell [cell]
   Genes: pgpA [b0418]

744. ACMANAtex_iso1_enzyme concentration (µmol)
   3 macromolecule b0241 (P02932) [outer membrane] + 110.88 fwd efficiency ACMANAtex_iso1_enzyme [cytosol] + 110.88 rev efficiency ACMANAtex_iso1_enzyme [cytosol] -> 1.053 compartment density for om [outer membrane] + 1.053 compartment density for cell [cell]
   Genes: phoE [b0241]

745. MAN6Ptex_iso1_enzyme concentration (µmol)
   3 macromolecule b0241 (P02932) [outer membrane] + 110.88 fwd efficiency MAN6Ptex_iso1_enzyme [cytosol] + 110.88 rev efficiency MAN6Ptex_iso1_enzyme [cytosol] -> 1.053 compartment density for om [outer membrane] + 1.053 compartment density for cell [cell]
   Genes: phoE [b0241]

746. NADDP_iso2_enzyme concentration (µmol)
   2 macromolecule b3996 (P32664) [cytosol] + 6.90624 fwd efficiency NADDP_iso2_enzyme [cytosol] -> 0.514 compartment density for c [cytosol] + 0.514 compartment density for cell [cell]
   Genes: nudC [b3996]

747. PLIPA2A181pp_enzyme concentration (µmol)
   2 macromolecule b3821 (P0A921) [periplasm] + 232.373 fwd efficiency PLIPA2A181pp_enzyme [cytosol] -> 0.578 compartment density for p [periplasm] + 0.578 compartment density for cell [cell]
   Genes: pldA [b3821]

748. MSAR_iso2_enzyme concentration (µmol)
   4 macromolecule b1539 (P39831) [cytosol] + 25.8509 fwd efficiency MSAR_iso2_enzyme [cytosol] -> 0.992 compartment density for c [cytosol] + 0.992 compartment density for cell [cell]
   Genes: ydfG [b1539]

749. 3HAD181_iso2_enzyme concentration (µmol)
   2 macromolecule b0954 (P0A6Q3) [cytosol] + 69.9811 fwd efficiency 3HAD181_iso2_enzyme [cytosol] -> 0.344 compartment density for c [cytosol] + 0.344 compartment density for cell [cell]
   Genes: fabA [b0954]

750. MDDCP3pp_iso2_enzyme concentration (µmol)
   2 macromolecule b0632 (P0AEB2) [periplasm] + 85.2826 fwd efficiency MDDCP3pp_iso2_enzyme [cytosol] -> 0.806 compartment density for p [periplasm] + 0.806 compartment density for cell [cell]
   Genes: dacA [b0632]

751. PROtex_iso1_enzyme concentration (µmol)
   3 macromolecule b0241 (P02932) [outer membrane] + 110.88 fwd efficiency PROtex_iso1_enzyme [cytosol] + 110.88 rev efficiency PROtex_iso1_enzyme [cytosol] -> 1.053 compartment density for om [outer membrane] + 1.053 compartment density for cell [cell]
   Genes: phoE [b0241]

752. NADH5_iso2_enzyme concentration (µmol)
   4 macromolecule b1004 (P0A8G6) [cytosol] + 14.2813 fwd efficiency NADH5_iso2_enzyme [cytosol] -> 0.792 compartment density for c [cytosol] + 0.792 compartment density for cell [cell]
   Genes: wrbA [b1004]

753. MPTG2_iso3_enzyme concentration (µmol)
   macromolecule b0089 (P0ABG4) [inner membrane] + macromolecule b1069 (P0AF16) [inner membrane] + macromolecule b3208 (P46022) [inner membrane] + 15.84 fwd efficiency MPTG2_iso3_enzyme [cytosol] -> 1.167 compartment density for im [inner membrane] + 1.167 compartment density for cell [cell]
   Genes: ftsW [b0089] and murJ [b1069] and mtgA [b3208]

754. H2Otex_iso5_enzyme concentration (µmol)
   macromolecule b3875 (P76773) [outer membrane] + 16363.6 fwd efficiency H2Otex_iso5_enzyme [cytosol] + 7920 rev efficiency H2Otex_iso5_enzyme [cytosol] -> 0.23 compartment density for om [outer membrane] + 0.23 compartment density for cell [cell]
   Genes: ompL [b3875]

755. PROabcpp_enzyme concentration (µmol)
   2 macromolecule b2677 (P14175) [inner membrane] + 2 macromolecule b2678 (P14176) [inner membrane] + 50 macromolecule b2679 (P0AFM2) [inner membrane] + 39.6 fwd efficiency PROabcpp_enzyme [cytosol] -> 18.008 compartment density for im [inner membrane] + 18.008 compartment density for cell [cell]
   Genes: proV [b2677] and proW [b2678] and proX [b2679]

756. NI2tex_iso4_enzyme concentration (µmol)
   3 macromolecule b2215 (P06996) [outer membrane] + 900 fwd efficiency NI2tex_iso4_enzyme [cytosol] + 435.6 rev efficiency NI2tex_iso4_enzyme [cytosol] -> 1.101 compartment density for om [outer membrane] + 1.101 compartment density for cell [cell]
   Genes: ompC [b2215]

757. RIBtex_iso4_enzyme concentration (µmol)
   3 macromolecule b2215 (P06996) [outer membrane] + 609.84 fwd efficiency RIBtex_iso4_enzyme [cytosol] + 609.84 rev efficiency RIBtex_iso4_enzyme [cytosol] -> 1.101 compartment density for om [outer membrane] + 1.101 compartment density for cell [cell]
   Genes: ompC [b2215]

758. PGP161abcpp_enzyme concentration (µmol)
   2 macromolecule b0914 (P60752) [inner membrane] + 39.6 fwd efficiency PGP161abcpp_enzyme [cytosol] -> 1.164 compartment density for im [inner membrane] + 1.164 compartment density for cell [cell]
   Genes: msbA [b0914]

759. PUNP1_enzyme concentration (µmol)
   6 macromolecule b4384 (P0ABP8) [cytosol] + 327.033 fwd efficiency PUNP1_enzyme [cytosol] + 327.033 rev efficiency PUNP1_enzyme [cytosol] -> 1.434 compartment density for c [cytosol] + 1.434 compartment density for cell [cell]
   Genes: deoD [b4384]

760. ALAALAabcpp_iso1_enzyme concentration (µmol)
   macromolecule b1483 (P77622) [inner membrane] + macromolecule b1484 (P77268) [inner membrane] + macromolecule b1485 (P77463) [inner membrane] + macromolecule b1486 (P77308) [inner membrane] + 50 macromolecule b1487 (P76128) [inner membrane] + 39.6 fwd efficiency ALAALAabcpp_iso1_enzyme [cytosol] -> 27.074 compartment density for im [inner membrane] + 27.074 compartment density for cell [cell]
   Genes: ddpF [b1483] and ddpD [b1484] and ddpC [b1485] and ddpB [b1486] and ddpA [b1487]

761. IDONtex_iso3_enzyme concentration (µmol)
   macromolecule b1377 (P77747) [outer membrane] + 47.52 fwd efficiency IDONtex_iso3_enzyme [cytosol] + 47.52 rev efficiency IDONtex_iso3_enzyme [cytosol] -> 0.377 compartment density for om [outer membrane] + 0.377 compartment density for cell [cell]
   Genes: ompN [b1377]

762. GP4GH_enzyme concentration (µmol)
   macromolecule b0049 (P05637) [cytosol] + 6.14592 fwd efficiency GP4GH_enzyme [cytosol] -> 0.28 compartment density for c [cytosol] + 0.28 compartment density for cell [cell]
   Genes: apaH [b0049]

763. SHK3Dr_iso1_enzyme concentration (µmol)
   2 macromolecule b1692 (P0A6D5) [cytosol] + 879.625 fwd efficiency SHK3Dr_iso1_enzyme [cytosol] + 879.625 rev efficiency SHK3Dr_iso1_enzyme [cytosol] -> 0.576 compartment density for c [cytosol] + 0.576 compartment density for cell [cell]
   Genes: ydiB [b1692]

764. MEOHtex_iso2_enzyme concentration (µmol)
   3 macromolecule b0929 (P02931) [outer membrane] + 586.08 fwd efficiency MEOHtex_iso2_enzyme [cytosol] + 586.08 rev efficiency MEOHtex_iso2_enzyme [cytosol] -> 1.086 compartment density for om [outer membrane] + 1.086 compartment density for cell [cell]
   Genes: ompF [b0929]

765. ECOAH3_iso2_enzyme concentration (µmol)
   macromolecule b3846 (P21177) [cytosol] + 19.0238 fwd efficiency ECOAH3_iso2_enzyme [cytosol] + 19.0238 rev efficiency ECOAH3_iso2_enzyme [cytosol] -> 0.729 compartment density for c [cytosol] + 0.729 compartment density for cell [cell]
   Genes: fadB [b3846]

766. ALAt4pp_enzyme concentration (µmol)
   macromolecule b0007 (P30143) [inner membrane] + 15.84 fwd efficiency ALAt4pp_enzyme [cytosol] -> 0.476 compartment density for im [inner membrane] + 0.476 compartment density for cell [cell]
   Genes: yaaJ [b0007]

767. PMEACPE_enzyme concentration (µmol)
   macromolecule b3412 (P13001) [cytosol] + 0.438988 fwd efficiency PMEACPE_enzyme [cytosol] -> 0.256 compartment density for c [cytosol] + 0.256 compartment density for cell [cell]
   Genes: bioH [b3412]

768. NDPK1_iso1_enzyme concentration (µmol)
   macromolecule b0474 (P69441) [cytosol] + 25.7432 fwd efficiency NDPK1_iso1_enzyme [cytosol] + 25.7432 rev efficiency NDPK1_iso1_enzyme [cytosol] -> 0.214 compartment density for c [cytosol] + 0.214 compartment density for cell [cell]
   Genes: adk [b0474]

769. MALtex_iso2_enzyme concentration (µmol)
   3 macromolecule b0929 (P02931) [outer membrane] + 435.6 fwd efficiency MALtex_iso2_enzyme [cytosol] + 435.6 rev efficiency MALtex_iso2_enzyme [cytosol] -> 1.086 compartment density for om [outer membrane] + 1.086 compartment density for cell [cell]
   Genes: ompF [b0929]

770. NADH9_iso2_enzyme concentration (µmol)
   4 macromolecule b1004 (P0A8G6) [cytosol] + 285.627 fwd efficiency NADH9_iso2_enzyme [cytosol] -> 0.792 compartment density for c [cytosol] + 0.792 compartment density for cell [cell]
   Genes: wrbA [b1004]

771. TAURabcpp_enzyme concentration (µmol)
   50 macromolecule b0365 (Q47537) [inner membrane] + 2 macromolecule b0366 (Q47538) [inner membrane] + 2 macromolecule b0367 (Q47539) [inner membrane] + 39.6 fwd efficiency TAURabcpp_enzyme [cytosol] -> 17.06 compartment density for im [inner membrane] + 17.06 compartment density for cell [cell]
   Genes: tauA [b0365] and tauB [b0366] and tauC [b0367]

772. LYXtex_iso3_enzyme concentration (µmol)
   macromolecule b1377 (P77747) [outer membrane] + 47.52 fwd efficiency LYXtex_iso3_enzyme [cytosol] + 47.52 rev efficiency LYXtex_iso3_enzyme [cytosol] -> 0.377 compartment density for om [outer membrane] + 0.377 compartment density for cell [cell]
   Genes: ompN [b1377]

773. UDPG4E_enzyme concentration (µmol)
   2 macromolecule b0759 (P09147) [cytosol] + 138.632 fwd efficiency UDPG4E_enzyme [cytosol] + 138.632 rev efficiency UDPG4E_enzyme [cytosol] -> 0.676 compartment density for c [cytosol] + 0.676 compartment density for cell [cell]
   Genes: galE [b0759]

774. DCMPtex_iso3_enzyme concentration (µmol)
   macromolecule b1377 (P77747) [outer membrane] + 47.52 fwd efficiency DCMPtex_iso3_enzyme [cytosol] + 47.52 rev efficiency DCMPtex_iso3_enzyme [cytosol] -> 0.377 compartment density for om [outer membrane] + 0.377 compartment density for cell [cell]
   Genes: ompN [b1377]

775. NTPTP2_enzyme concentration (µmol)
   6 macromolecule b0160 (P15723) [cytosol] + 94.1846 fwd efficiency NTPTP2_enzyme [cytosol] -> 3.03 compartment density for c [cytosol] + 3.03 compartment density for cell [cell]
   Genes: dgt [b0160]

776. GLCtex_copy2_iso3_enzyme concentration (µmol)
   macromolecule b1377 (P77747) [outer membrane] + 47.52 fwd efficiency GLCtex_copy2_iso3_enzyme [cytosol] + 47.52 rev efficiency GLCtex_copy2_iso3_enzyme [cytosol] -> 0.377 compartment density for om [outer membrane] + 0.377 compartment density for cell [cell]
   Genes: ompN [b1377]

777. NO3R2bpp_enzyme concentration (µmol)
   macromolecule b2202 (P0ABL5) [inner membrane] + macromolecule b2203 (P0ABL3) [inner membrane] + macromolecule b2206 (P33937) [inner membrane] + 15.84 fwd efficiency NO3R2bpp_enzyme [cytosol] -> 1.177 compartment density for im [inner membrane] + 1.177 compartment density for cell [cell]
   Genes: napC [b2202] and napB [b2203] and napA [b2206]

778. ACACT2r_iso1_enzyme concentration (µmol)
   macromolecule b2342 (P76503) [cytosol] + 3.45312 fwd efficiency ACACT2r_iso1_enzyme [cytosol] + 3.45312 rev efficiency ACACT2r_iso1_enzyme [cytosol] -> 0.436 compartment density for c [cytosol] + 0.436 compartment density for cell [cell]
   Genes: fadI [b2342]

779. 2DGLCtex_iso3_enzyme concentration (µmol)
   macromolecule b1377 (P77747) [outer membrane] + 47.52 fwd efficiency 2DGLCtex_iso3_enzyme [cytosol] + 47.52 rev efficiency 2DGLCtex_iso3_enzyme [cytosol] -> 0.377 compartment density for om [outer membrane] + 0.377 compartment density for cell [cell]
   Genes: ompN [b1377]

780. LIPAHTex_enzyme concentration (µmol)
   macromolecule b0622 (P37001) [extracellular space] + 8.0784 fwd efficiency LIPAHTex_enzyme [cytosol] -> 0.186 compartment density for cell [cell]
   Genes: pagP [b0622]

Subsystem: Transport